EMBL GEMs Kocuria rhizophila DC2201 DC2201 NBRC 103217: Murein Recycling
Organism: Kocuria rhizophila DC2201 DC2201 NBRC 103217
6 reactions and 3 genes.
The model file names no subsystems; reactions are grouped by the subsystem or pathway that their identifiers have in BiGG, VMH, KEGG or MetaCyc, so a group may be only a fragment of its pathway.

- H2O + Two disacharide linked murein units, pentapeptide crosslinked tetrapeptide (A2pm->D-ala) (middle of chain) → Two linked disacharide pentapeptide and tetrapeptide murein units (uncrosslinked, middle of chain) in the periplasm. Murein D,D-endopeptidase (murein5px4p) (periplasm), encoded by WP_012399001.1.
- H2O + Three disacharide linked murein units (tetrapeptide crosslinked tetrapeptide (A2pm->D-ala) & tetrapeptide corsslinked tetrapeptide (A2pm->D-ala)) (middle of chain) → Three disacharide linked murein units (tetrapeptide crosslinked tetrapeptide (A2pm->D-ala), one uncrosslinked tetrapaptide) (middle of chain) in the periplasm. Murein D,D-endopeptidase (murein4px4px4p) (periplasm), encoded by WP_012399001.1.
- Three disacharide linked murein units (tetrapeptide crosslinked tetrapeptide (A2pm->D-ala), one uncrosslinked tetrapaptide) (middle of chain) → N-Acetyl-D-glucosamine(anhydrous)N-Acetylmuramyl-tetrapeptide + Two disacharide linked murein units, tetrapeptide corsslinked tetrapeptide (A2pm->D-ala) (middle of chain) in the periplasm. Murein lytic transglycosylase (murein4px4p4p) (periplasm), encoded by WP_012398564.1.
- N-Acetyl-D-glucosamine(anhydrous)N-Acetylmuramyl-tetrapeptide + H2O → L-alanine-D-glutamate-meso-2,6-diaminoheptanedioate-D-alanine + N-Acetyl-D-glucosamine(anhydrous)N-Acetylmuramic acid in the periplasm. N-Acetyl-D-glucosamine(anhydrous)N-Acetylmuramyl-tetrapeptide amidase (periplasm), encoded by WP_012399417.1.
- H2O + Two disacharide linked murein units, tetrapeptide corsslinked tetrapeptide (A2pm->D-ala) (middle of chain) → Two linked disacharide tetrapeptide murein units (uncrosslinked, middle of chain) in the periplasm. Murein D,D-endopeptidase (murein4px4p) (periplasm), encoded by WP_012399001.1.
- Two linked disacharide tetrapeptide murein units (uncrosslinked, middle of chain) → 2 N-Acetyl-D-glucosamine(anhydrous)N-Acetylmuramyl-tetrapeptide in the periplasm. Murein lytic transglycosylase (murein4p4p) (periplasm), encoded by WP_012398564.1.